Phenylalanine metabolism in Vibrio furnissii NCTC 11218
Subsystem of AGORA 1.03 Vibrio furnissii NCTC 11218, a genome-scale metabolic model of Vibrio furnissii NCTC 11218. It holds 29 reactions and 41 genes.

1. 3-hydroxycinnamate hydroxylase, EC 1.14.13.127
   3-hydroxycinnamic acid + proton + Nicotinamide adenine dinucleotide - reduced + O2 → 2,3-dihydroxicinnamic acid + Water + Nicotinamide adenine dinucleotide  (cytosol)
   Genes: g.3645.peg.1515

2. 2,3-dihydroxycinnamate 1,2-dioxygenase, EC 1.13.11.16
   2,3-dihydroxicinnamic acid + O2 → proton + 2-hydroxy-6-ketononatrienedioate  (cytosol)
   Genes: g.3645.peg.1188

3. 2-hydroxy-6-ketononotrienedioate hydrolase, EC 3.7.1.14
   Water + 2-hydroxy-6-ketononatrienedioate → Fumarate + proton + 2-Oxopent-4-enoate  (cytosol)
   Genes: g.3645.peg.1054

4. 2-oxopent-4-enoate hydratase, EC 4.2.1.80
   Water + 2-Oxopent-4-enoate → 4-Hydroxy-2-oxopentanoate  (cytosol)
   Genes: g.3645.peg.1135 or g.3645.peg.3275

5. 4-hydroxy-2-oxopentanoate aldolase, EC 4.1.2, 4.1.2.n4, 4.1.3.39
   4-Hydroxy-2-oxopentanoate → acetaldehyde + pyruvate  (cytosol)
   Genes: g.3645.peg.1052 or g.3645.peg.1052

6. 3-(3-hydroxy-phenyl)propionate hydroxylase, EC 1.14.13.127
   3-(3-hydroxy-phenyl)propionate + proton + Nicotinamide adenine dinucleotide - reduced + O2 → 3-(2,3-Dihydroxyphenyl)propanoate + Water + Nicotinamide adenine dinucleotide  (cytosol)
   Genes: g.3645.peg.1515

7. 2,3-dihydroxypheylpropionate 1,2-dioxygenase, EC 1.13.11.16
   3-(2,3-Dihydroxyphenyl)propanoate + O2 → proton + 2-Hydroxy-6-oxonona-2,4-diene-1,9-dioate  (cytosol)
   Genes: g.3645.peg.1188

8. 2-hydroxy-6-ketonona-2,4-dienedioic acid hydrolase, EC 3.7.1.14
   Water + 2-Hydroxy-6-oxonona-2,4-diene-1,9-dioate → proton + 2-Oxopent-4-enoate + Succinate  (cytosol)
   Genes: g.3645.peg.1054

9. L-Arogenate hydro-lyase, EC 4.2.1.51, 4.2.1.91
   L-Arogenate + proton → carbon dioxide + Water + L-phenylalanine  (cytosol)
   Genes: 903510.3.peg.335

10. L-Phenylalanine,tetrahydrobiopterin:oxygen oxidoreductase
   O2 + L-phenylalanine + 5,6,7,8-tetrahydrobiopterin → 6,7-dihydrobiopterin + Water + L-tyrosine  (cytosol)
   Genes: g.3645.peg.2868

11. Phenylalanine Transaminase, EC 2.6.1.1, 2.6.1.5, 2.6.1.57
   2-Oxoglutarate + L-phenylalanine ⇌ L-glutamate(1-) + keto-phenylpyruvate  (cytosol)
   Genes: 903510.3.peg.1531 or 903510.3.peg.3879

12. Phenylpyruvate:Oxygen Oxidoreductase (Hydroxylating, Decarboxylating), EC 1.13.11.27
   O2 + keto-phenylpyruvate → 2-Hydroxyphenylacetate + carbon dioxide  (cytosol)
   Genes: (g.3645.peg.519 or g.3645.peg.468) or (g.3645.peg.468 or g.3645.peg.519)

13. L-Phenylalanine, Tetrahydrobiopterin:Oxygen Oxidoreductase (4-Hydroxylating)
   O2 + L-phenylalanine + 5,6,7,8-tetrahydrobiopterin → 4a-hydroxytetrahydrobiopterin + L-tyrosine  (cytosol)
   Genes: g.3645.peg.2868

14. L-Phenylalanine Carboxy-Lyase, EC 4.1.1.28, 4.1.1.53
   proton + L-phenylalanine → carbon dioxide + 2-phenylethanaminium  (cytosol)
   Genes: g.3645.peg.4340

15. Cinnamate dioxygenase, EC 1.14.12.19
   trans-Cinnamate + proton + Nicotinamide adenine dinucleotide - reduced + O2 → cis-3-(3-carboxyethenyl)-3,5-cyclohexadiene-1,2-diol + Nicotinamide adenine dinucleotide  (cytosol)
   Genes: g.3645.peg.467 or g.3645.peg.682

16. 2,3-dihydroxycinnamate dehydrogenase, EC 1.3.1.87
   cis-3-(3-carboxyethenyl)-3,5-cyclohexadiene-1,2-diol + Nicotinamide adenine dinucleotide → 2,3-dihydroxicinnamic acid + proton + Nicotinamide adenine dinucleotide - reduced  (cytosol)
   Genes: g.3645.peg.980

17. 3-deoxy-D-arabino-heptulosonate 7-phosphate synthetase, EC 2.5.1.54
   D-Erythrose 4-phosphate + Water + Phosphoenolpyruvate → 2-Dehydro-3-deoxy-D-arabino-heptonate 7-phosphate + hydrogenphosphate  (cytosol)
   Genes: unknown genes and (g.3645.peg.4361 or g.3645.peg.3213 or g.3645.peg.128 or g.3645.peg.864)

18. 3-dehydroquinate synthase, EC 4.2.3.4
   2-Dehydro-3-deoxy-D-arabino-heptonate 7-phosphate → 3-Dehydroquinate + hydrogenphosphate  (cytosol)
   Genes: g.3645.peg.4226

19. 3-dehydroquinate dehydratase, irreversible, EC 4.2.1.10
   3-Dehydroquinate → 3-Dehydroshikimate + Water  (cytosol)
   Genes: g.3645.peg.4062

20. shikimate dehydrogenase, EC 1.1.1.25, 1.1.1.282
   3-Dehydroshikimate + proton + Nicotinamide adenine dinucleotide phosphate - reduced ⇌ Nicotinamide adenine dinucleotide phosphate + Shikimate  (cytosol)
   Genes: g.3645.peg.1843

21. shikimate kinase, EC 2.7.1.71
   ATP + Shikimate → ADP + proton + Shikimate 5-phosphate  (cytosol)
   Genes: 903510.3.peg.604

22. 3-phosphoshikimate 1-carboxyvinyltransferase, EC 2.5.1.19
   Phosphoenolpyruvate + Shikimate 5-phosphate ⇌ 5-O-(1-Carboxyvinyl)-3-phosphoshikimate + hydrogenphosphate  (cytosol)
   Genes: 903510.3.peg.1549

23. chorismate synthase, EC 4.2.3.5
   5-O-(1-Carboxyvinyl)-3-phosphoshikimate → chorismate + hydrogenphosphate  (cytosol)
   Genes: 903510.3.peg.1157

24. chorismate mutase, EC 5.4.99.5
   chorismate → Prephenate  (cytosol)
   Genes: 903510.3.peg.951 or 903510.3.peg.960

25. L-arogenate:2-oxoglutarate aminotransferase
   L-Arogenate + Oxaloacetate ⇌ L-aspartate(1-) + Prephenate  (cytosol)
   Genes: 903510.3.peg.1231 or 903510.3.peg.1284 or 903510.3.peg.1397 or 903510.3.peg.1531 or 903510.3.peg.1700 or 903510.3.peg.3069 or 903510.3.peg.3326 or 903510.3.peg.3879 or 903510.3.peg.3953 or 903510.3.peg.4143 or 903510.3.peg.4269 or 903510.3.peg.999

26. prephenate dehydratase, EC 4.2.1.51, 4.2.1.91
   proton + Prephenate → carbon dioxide + Water + keto-phenylpyruvate  (cytosol)
   Genes: 903510.3.peg.335 or 903510.3.peg.3675 or 903510.3.peg.960

27. Melilotate 3-monooxygenase
   proton + Melilotate + Nicotinamide adenine dinucleotide - reduced + O2 → 3-(2,3-Dihydroxyphenyl)propanoate + Water + Nicotinamide adenine dinucleotide  (cytosol)
   Genes: g.3645.peg.1515

28. Phenylpropanoate Dioxygenase, EC 1.14.12.19
   proton + Nicotinamide adenine dinucleotide - reduced + O2 + Phenylpropanoate → cis-3-(3-carboxyethyl)-3,5-cyclohexadiene-1,2-diol + Nicotinamide adenine dinucleotide  (cytosol)
   Genes: g.3645.peg.467 or g.3645.peg.682 or (g.3645.peg.578 and g.3645.peg.281)

29. 2,3-dihydroxyphenylpropionate dehydrogenase, EC 1.3.1.87
   cis-3-(3-carboxyethyl)-3,5-cyclohexadiene-1,2-diol + Nicotinamide adenine dinucleotide → 3-(2,3-Dihydroxyphenyl)propanoate + proton + Nicotinamide adenine dinucleotide - reduced  (cytosol)
   Genes: g.3645.peg.980